Fatty acid metabolism in Acinetobacter baumannii strain 470.1579
Subsystem of iCN718 strain model 470.1579, a genome-scale metabolic model of Acinetobacter baumannii strain 470.1579. It holds 9 reactions and 14 genes.

1. TAM2
   Dodecanoyl-ACP + Flavin adenine dinucleotide reduced + O2 ⇌ Acyl carrier protein + Beta hydroxy dodecanoic acid + Flavin adenine dinucleotide oxidized  (cytosol)
   Genes: ABAYE2014

2. TAM1
   Dodecanoyl-ACP + O2 + Rubredoxin reduced ⇌ Acyl carrier protein + Beta hydroxy dodecanoic acid + Rubredoxin oxidized  (cytosol)
   Genes: ABAYE2014

3. TAM3
   O2 + Rubredoxin reduced + Tetradecanoyl-ACP ⇌ Acyl carrier protein + Beta hydroxy tetradecanoic acid + Rubredoxin oxidized  (cytosol)
   Genes: ABAYE2014

4. TAM4
   Flavin adenine dinucleotide reduced + O2 + Tetradecanoyl-ACP ⇌ Acyl carrier protein + Beta hydroxy tetradecanoic acid + Flavin adenine dinucleotide oxidized  (cytosol)
   Genes: ABAYE2014

5. Rubredoxin oxidoreductase
   Nicotinamide adenine dinucleotide - reduced + 2 Rubredoxin oxidized ⇌ H+ + Nicotinamide adenine dinucleotide + 2 Rubredoxin reduced  (cytosol)
   Genes: ABAYE2799 or ABAYE2843

6. TAM5
   Alkane + O2 + Rubredoxin reduced ⇌ Primary alcohol + Rubredoxin oxidized  (cytosol)
   Genes: ABAYE2014

7. ALCDHYD
   Nicotinamide adenine dinucleotide + Primary alcohol ⇌ Aldehyde + Nicotinamide adenine dinucleotide - reduced  (cytosol)
   Genes: ABAYE0763 or ABAYE1463 or ABAYE1522 or ABAYE1861 or p2ABAYE0004 or p3ABAYE0020 or p3ABAYE0024

8. ALDDHYD
   Aldehyde + Nicotinamide adenine dinucleotide ⇌ 0.041 Beta hydroxy dodecanoic acid + 0.015 Decanoic acid + 0.048 Dodecanoic acid + 0.017 Heptadecanoic acid + 0.016 Heptadecenoic acid + 0.281 Hexadecanoic acid + 0.192 Hexadecenoic acid + Nicotinamide adenine dinucleotide - reduced + 0.008 Octadecanoic acid + 0.375 Octadecenoic acid + 0.003 Pentadecanoic acid + 0.003 Tetradecanoic acid  (cytosol)
   Genes: ABAYE1028 or ABAYE1460 or ABAYE2333 or ABAYE2837

9. FDR
   Nicotinamide adenine dinucleotide phosphate - reduced + Rubredoxin oxidized ⇌ H+ + Nicotinamide adenine dinucleotide phosphate + Rubredoxin reduced  (cytosol)
   Genes: ABAYE2843